Pathway: Base excision repair - Thermus thermophilus HB8
KEGG pathway ttj03410
Organism: Thermus thermophilus HB8 (Prokaryotes > Bacteria > Deinococcota > Thermus)
The steps and any description are KEGG's general ones. This genome's genes are matched to them by orthology.
Class: Genetic Information Processing > Replication and repair

Genes
  TTHA0112: endonuclease III [K10773; EC 3.2.2.-, 4.2.99.18]
  TTHA1898: A/G-specific adenine glycosylase (MutY) [K03575; EC 3.2.2.31]
  TTHA1806: MutM protein (formamidopyrimidine-DNA glycosylase) (Fpg) [K10563; EC 3.2.2.23, 4.2.99.18]
  TTHA0329: DNA-3-methyladenine glycosidase [K01247; EC 3.2.2.21]
  TTHA0718: uracil-DNA glycosylase [K21929; EC 3.2.2.27]
  TTHA1149: uracil-DNA glycosylase [K21929; EC 3.2.2.27]
  TTHA0834: endonuclease IV [K01151; EC 3.1.21.2]
  TTHA1054: DNA polymerase I [K02335; EC 2.7.7.7]
  TTHA1167: single-stranded DNA specific exonuclease RecJ [K07462; EC 3.1.-.-]
  TTHA1097: DNA ligase [NAD+] [K01972; EC 6.5.1.2]
